A KEGG organism pathway
Organism: Burkholderia mallei 23344 (Prokaryotes > Bacteria > Betaproteobacteria > Burkholderia)
Projected from a reference pathway through KEGG orthologs, so not all of it need apply to this organism.

## Reactions
* L-Asparagine => L-Aspartate. L-Asparagine + H2O <=> L-Aspartate + Ammonia (R00485, EC 3.5.1.1). Catalysed by L-asparaginase: ansA (DM55_51); L-asparaginase / beta-aspartyl-peptidase: iaaA (DM55_4524).
* 3-Cyano-L-alanine => gamma-Glutamyl-beta-cyanoalanine. 3-Cyano-L-alanine + L-Glutamate <=> gamma-Glutamyl-beta-cyanoalanine + H2O (R03970, EC 2.3.2.2). Catalysed by gamma-glutamyltranspeptidase / glutathione hydrolase: DM55_1645, ggt (DM55_794).
* 3-Aminopropiononitrile => gamma-Glutamyl-beta-aminopropiononitrile. 3-Aminopropiononitrile + L-Glutamate <=> gamma-Glutamyl-beta-aminopropiononitrile + H2O (R03971, EC 2.3.2.2). Catalysed by gamma-glutamyltranspeptidase / glutathione hydrolase: DM55_1645, ggt.
* Dhurrin => (S)-4-Hydroxymandelonitrile. Dhurrin + H2O <=> (S)-4-Hydroxymandelonitrile + beta-D-Glucose (R10035, EC 3.2.1.21). Catalysed by beta-glucosidase: DM55_3250, DM55_3251.
* Glycine <=> L-Serine. 5,10-Methylenetetrahydrofolate + Glycine + H2O <=> Tetrahydrofolate + L-Serine (R00945, EC 2.1.2.1). Catalysed by glycine hydroxymethyltransferase: DM55_2380, glyA2 (DM55_4054).
* Prunasin => Mandelonitrile. Prunasin + H2O <=> Mandelonitrile + D-Glucose (R02558, EC 3.2.1.21). Catalysed by beta-glucosidase: DM55_3250, DM55_3251.
* Amygdalin => Prunasin. Prunasin + D-Glucose <=> Amygdalin + H2O (R02985, EC 3.2.1.21). Catalysed by beta-glucosidase: DM55_3250, DM55_3251.
* Lotaustralin => (2R)-2-Hydroxy-2-methylbutanenitrile. Lotaustralin + H2O <=> (2R)-2-Hydroxy-2-methylbutanenitrile + beta-D-Glucose (R10039, EC 3.2.1.21). Catalysed by beta-glucosidase: DM55_3250, DM55_3251.
* Linamarin => Acetone cyanohydrin. Linamarin + H2O <=> Acetone cyanohydrin + beta-D-Glucose (R10040, EC 3.2.1.21). Catalysed by beta-glucosidase: DM55_3250, DM55_3251.

## Compounds on the reference map, across all species
Ammonia; Glycine; L-Aspartate; L-Serine; L-Phenylalanine; L-Tyrosine; L-Cysteine; L-Asparagine; L-Valine; Glutamate; L-Isoleucine; Formamide; Mandelonitrile; Prunasin; Hydrogen cyanide; Alanine; Linamarin; 3-Cyano-L-alanine; Acetone cyanohydrin; N-Hydroxy-L-tyrosine; (E)-2-Methylpropanal oxime; (S)-4-Hydroxymandelonitrile; (E)-4-Hydroxyphenylacetaldoxime; Dhurrin; 3-Aminopropiononitrile; gamma-Glutamyl-beta-cyanoalanine; alpha-Aminopropiononitrile; gamma-Amino-gamma-cyanobutanoate; gamma-Glutamyl-beta-aminopropiononitrile; Amygdalin; Lotaustralin; N,N-Dihydroxy-L-tyrosine; Phenylacetonitrile; (Z)-Phenylacetaldehyde oxime; (2R)-2-Hydroxy-2-methylbutanenitrile; (E)-2-Methylbutanal oxime; N-Hydroxy-L-phenylalanine; (E)-Phenylacetaldoxime; N,N-Dihydroxy-L-phenylalanine; N-Hydroxy-L-isoleucine; N,N-Dihydroxy-L-isoleucine; (Z)-2-Methylbutanal oxime; N-Hydroxy-L-valine; N,N-Dihydroxy-L-valine; (Z)-2-Methylpropanal oxime

The pathway described above: Cyanoamino acid metabolism - Burkholderia mallei 23344
KEGG pathway bmal00460
Class: Metabolism > Metabolism of other amino acids

## Related pathways
* Alanine, aspartate and glutamate metabolism; Glycine, serine and threonine metabolism; Cysteine and methionine metabolism; Valine, leucine and isoleucine biosynthesis; Tyrosine metabolism; Phenylalanine metabolism; beta-Alanine metabolism; Selenocompound metabolism; D-Amino acid metabolism; Glutathione metabolism; Nitrogen metabolism
